A KEGG organism pathway
Organism: Corynebacterium ulcerans BR-AD22 (Prokaryotes > Bacteria > Actinomycetota > Corynebacterium)
Derived from the reference map by orthology, which does not show that the pathway is active here.

Genes:
- CULC22_00599: hypothetical protein [K03657; EC 5.6.2.4]
- CULC22_00602: hypothetical protein [K03657; EC 5.6.2.4]
- pcrA (CULC22_00697): ATP-dependent DNA helicase II [K03657; EC 5.6.2.4]
- xseA (CULC22_00799): exodeoxyribonuclease large subunit [K03601; EC 3.1.11.6]
- xseB (CULC22_00798): exodeoxyribonuclease small subunit [K03602; EC 3.1.11.6]
- ssb1 (CULC22_01716): Single-stranded DNA-binding protein [K03111]
- CULC22_01772: hypothetical protein [K03111]
- ssb2 (CULC22_01961): Single-stranded DNA-binding protein [K03111]
- ssb3 (CULC22_02269): Single-stranded DNA-binding protein [K03111]
- dnaE (CULC22_01493): DNA polymerase III alpha subunit [K02337; EC 2.7.7.7]
- dnaN (CULC22_00002): DNA polymerase III beta subunit [K02338; EC 2.7.7.7]
- dnaX (CULC22_00192): DNA polymerase III gamma and tau subunit [K02343; EC 2.7.7.7]
- holA (CULC22_01730): DNA polymerase III delta subunit [K02340; EC 2.7.7.7]
- holB1 (CULC22_00273): DNA polymerase III delta' subunit [K02341; EC 2.7.7.7]
- dnaQ (CULC22_00204): DNA polymerase III epsilon subunit [K02342; EC 2.7.7.7]
- CULC22_00929: hypothetical protein [K02342; EC 2.7.7.7]
- CULC22_00962: hypothetical protein [K02342; EC 2.7.7.7]
- CULC22_01486: hypothetical protein [K02342; EC 2.7.7.7]
- lig (CULC22_00930): DNA ligase [K01972; EC 6.5.1.2]

This pathway is Mismatch repair - Corynebacterium ulcerans BR-AD22.
KEGG pathway cul03430
Class: Genetic Information Processing > Replication and repair
